One subsystem of iECP_1309 (pascalaldo/bigg_models_data), a genome-scale metabolic model of an organism or community that the file does not name: 248 reactions and 26 genes (part 2 of 2).
The model file names no subsystems; reactions are grouped by the subsystem or pathway that their identifiers have in BiGG, VMH, KEGG or MetaCyc, so a group may be only a fragment of its pathway.

126. apolipoprotein N-acyltransferase (phosphatidylethanolamine, periplasm)
   applipoprotein + phosphatidylethanolamine (dihexadecanoyl, n-C16:0) -> 2-Acyl-sn-glycero-3-phosphoethanolamine (n-C16:0) + lipoprotein  (periplasm)
   Genes: ECP_0680 and ECP_1624

127. aldose reductase (acetol)
   Acetol + H+ + NADH -> (R)-Propane-1,2-diol + NAD+  (cytosol)
   Genes: ECP_4159

128. Glycerophosphodiester phosphodiesterase (Glycerophosphocholine), EC 3.1.4.2, 3.1.4.46
   sn-Glycero-3-phosphocholine + H2O -> Choline + Glycerol 3-phosphate + H+  (cytosol)
   Genes: ECP_3542

129. Glycerophosphodiester phosphodiesterase (Glycerophosphocholine), EC 3.1.4.2, 3.1.4.46
   sn-Glycero-3-phosphocholine + H2O -> Choline + Glycerol 3-phosphate + H+  (periplasm)
   Genes: ECP_2281

130. Glycerophosphodiester phosphodiesterase (Glycerophosphoserine), EC 3.1.4.46
   Glycerophosphoserine + H2O -> Glycerol 3-phosphate + H+ + L-Serine  (cytosol)
   Genes: ECP_3542

131. Glycerophosphodiester phosphodiesterase (Glycerophosphoserine), EC 3.1.4.46
   Glycerophosphoserine + H2O -> Glycerol 3-phosphate + H+ + L-Serine  (periplasm)
   Genes: ECP_2281

132. Glycerophosphodiester phosphodiesterase (Glycerophosphoinositol), EC 3.1.4.44
   sn-Glycero-3-phospho-1-inositol + H2O -> Glycerol 3-phosphate + H+ + myo-Inositol  (cytosol)
   Genes: ECP_3542

133. Glycerophosphodiester phosphodiesterase (Glycerophosphoinositol), EC 3.1.4.44
   sn-Glycero-3-phospho-1-inositol + H2O -> Glycerol 3-phosphate + H+ + myo-Inositol  (periplasm)
   Genes: ECP_2281

134. Lysophospholipase L2 (2-acylglycerophosphotidate, n-C12:0), EC 3.1.1.5
   2-dodecanoyl-sn-glycerol 3-phosphate + H2O -> Dodecanoate (n-C12:0) + Glycerol 3-phosphate + 2 H+  (cytosol)
   Genes: ECP_4019

135. Lysophospholipase L2 (2-acylglycerophosphotidate, n-C14:0), EC 3.1.1.5
   2-tetradecanoyl-sn-glycerol 3-phosphate + H2O -> Glycerol 3-phosphate + 2 H+ + tetradecanoate (n-C14:0)  (cytosol)
   Genes: ECP_4019

136. Lysophospholipase L2 (2-acylglycerophosphotidate, n-C14:1), EC 3.1.1.5
   2-tetradec-7-enoyl-sn-glycerol 3-phosphate + H2O -> Glycerol 3-phosphate + 2 H+ + tetradecenoate (n-C14:1)  (cytosol)
   Genes: ECP_4019

137. Lysophospholipase L2 (2-acylglycerophosphotidate, n-C16:0), EC 3.1.1.5
   2-hexadecanoyl-sn-glycerol 3-phosphate + H2O -> Glycerol 3-phosphate + 2 H+ + Hexadecanoate (n-C16:0)  (cytosol)
   Genes: ECP_4019

138. Lysophospholipase L2 (2-acylglycerophosphotidate, n-C16:1)
   2-hexadec-9-enoyl-sn-glycerol 3-phosphate + H2O -> Glycerol 3-phosphate + 2 H+ + Hexadecenoate (n-C16:1)  (cytosol)
   Genes: ECP_4019

139. Lysophospholipase L2 (2-acylglycerophosphotidate, n-C18:0), EC 3.1.1.5
   2-octadecanoyl-sn-glycerol 3-phosphate + H2O -> Glycerol 3-phosphate + 2 H+ + octadecanoate (n-C18:0)  (cytosol)
   Genes: ECP_4019

140. Lysophospholipase L2 (2-acylglycerophosphotidate, n-C18:1)
   2-octadec-11-enoyl-sn-glycerol 3-phosphate + H2O -> Glycerol 3-phosphate + 2 H+ + octadecenoate (n-C18:1)  (cytosol)
   Genes: ECP_4019

141. Lysophospholipase L2 (2-acylglycerophosphoethanolamine, n-C12:0)
   2-Acyl-sn-glycero-3-phosphoethanolamine (n-C12:0) + H2O -> Dodecanoate (n-C12:0) + sn-Glycero-3-phosphoethanolamine + H+  (cytosol)
   Genes: ECP_4019

142. Lysophospholipase L2 (2-acylglycerophosphoethanolamine, n-C14:0)
   2-Acyl-sn-glycero-3-phosphoethanolamine (n-C14:0) + H2O -> sn-Glycero-3-phosphoethanolamine + H+ + tetradecanoate (n-C14:0)  (cytosol)
   Genes: ECP_4019

143. Lysophospholipase L2 (2-acylglycerophosphoethanolamine, n-C14:1)
   2-Acyl-sn-glycero-3-phosphoethanolamine (n-C14:1) + H2O -> sn-Glycero-3-phosphoethanolamine + H+ + tetradecenoate (n-C14:1)  (cytosol)
   Genes: ECP_4019

144. Lysophospholipase L2 (2-acylglycerophosphoethanolamine, n-C16:0), EC 3.1.1.5
   2-Acyl-sn-glycero-3-phosphoethanolamine (n-C16:0) + H2O -> sn-Glycero-3-phosphoethanolamine + H+ + Hexadecanoate (n-C16:0)  (cytosol)
   Genes: ECP_4019

145. Lysophospholipase L2 (2-acylglycerophosphoethanolamine, n-C16:1)
   2-Acyl-sn-glycero-3-phosphoethanolamine (n-C16:1) + H2O -> sn-Glycero-3-phosphoethanolamine + H+ + Hexadecenoate (n-C16:1)  (cytosol)
   Genes: ECP_4019

146. Lysophospholipase L2 (2-acylglycerophosphoethanolamine, n-C18:0), EC 3.1.1.5
   2-Acyl-sn-glycero-3-phosphoethanolamine (n-C18:0) + H2O -> sn-Glycero-3-phosphoethanolamine + H+ + octadecanoate (n-C18:0)  (cytosol)
   Genes: ECP_4019

147. Lysophospholipase L2 (2-acylglycerophosphoethanolamine, n-C18:1)
   2-Acyl-sn-glycero-3-phosphoethanolamine (n-C18:1) + H2O -> sn-Glycero-3-phosphoethanolamine + H+ + octadecenoate (n-C18:1)  (cytosol)
   Genes: ECP_4019

148. Lysophospholipase L2 (2-acylglycerophosphoglycerol, n-C12:0)
   2-Acyl-sn-glycero-3-phosphoglycerol (n-C12:0) + H2O -> Dodecanoate (n-C12:0) + Glycerophosphoglycerol + H+  (cytosol)
   Genes: ECP_4019

149. Lysophospholipase L2 (2-acylglycerophosphoglycerol, n-C14:0)
   2-Acyl-sn-glycero-3-phosphoglycerol (n-C14:0) + H2O -> Glycerophosphoglycerol + H+ + tetradecanoate (n-C14:0)  (cytosol)
   Genes: ECP_4019

150. Lysophospholipase L2 (2-acylglycerophosphoglycerol, n-C14:1)
   2-Acyl-sn-glycero-3-phosphoglycerol (n-C14:1) + H2O -> Glycerophosphoglycerol + H+ + tetradecenoate (n-C14:1)  (cytosol)
   Genes: ECP_4019

151. Lysophospholipase L2 (2-acylglycerophosphoglycerol, n-C16:0)
   2-Acyl-sn-glycero-3-phosphoglycerol (n-C16:0) + H2O -> Glycerophosphoglycerol + H+ + Hexadecanoate (n-C16:0)  (cytosol)
   Genes: ECP_4019

152. Lysophospholipase L2 (2-acylglycerophosphoglycerol, n-C16:1)
   2-Acyl-sn-glycero-3-phosphoglycerol (n-C16:1) + H2O -> Glycerophosphoglycerol + H+ + Hexadecenoate (n-C16:1)  (cytosol)
   Genes: ECP_4019

153. Lysophospholipase L2 (2-acylglycerophosphoglycerol, n-C18:0)
   2-Acyl-sn-glycero-3-phosphoglycerol (n-C18:0) + H2O -> Glycerophosphoglycerol + H+ + octadecanoate (n-C18:0)  (cytosol)
   Genes: ECP_4019

154. Lysophospholipase L2 (2-acylglycerophosphoglycerol, n-C18:1)
   2-Acyl-sn-glycero-3-phosphoglycerol (n-C18:1) + H2O -> Glycerophosphoglycerol + H+ + octadecenoate (n-C18:1)  (cytosol)
   Genes: ECP_4019

155. phosphatidylglycerol phosphate phosphatase (periplasm, n-C14:0), EC 3.1.3.27
   H2O + Phosphatidylglycerophosphate (didodecanoyl, n-C12:0) -> Phosphatidylglycerol (didodecanoyl, n-C12:0) + Phosphate  (periplasm)
   Genes: ECP_0477 or ECP_1331

156. cardiolipin synthase (periplasmic, n-C12:0)
   2 Phosphatidylglycerol (didodecanoyl, n-C12:0) <-> cardiolipin (tetradodecanoyl, n-C12:0) + Glycerol  (periplasm)
   Genes: ECP_0803 or ECP_1296

157. cardiolipin hydrolase (periplasm, n-C12:0)
   cardiolipin (tetradodecanoyl, n-C12:0) + H2O -> H+ + 1,2-didodecanoyl-sn-glycerol 3-phosphate + Phosphatidylglycerol (didodecanoyl, n-C12:0)  (periplasm)

158. Phosphatidate phosphatase (periplasmic, n-C12:0)
   H2O + 1,2-didodecanoyl-sn-glycerol 3-phosphate -> 1,2-Diacyl-sn-glycerol (didodecanoyl, n-C12:0) + Phosphate  (periplasm)
   Genes: ECP_1331

159. Phospholipase A1 (phosphatidate, n-C12:0) (periplasm), EC 3.1.1.32
   H2O + 1,2-didodecanoyl-sn-glycerol 3-phosphate -> 2-dodecanoyl-sn-glycerol 3-phosphate + Dodecanoate (n-C12:0)  (periplasm)
   Genes: ECP_4015

160. Phospholipase A2 (phosphatidate, n-C12:0) (periplasm), EC 3.1.1.4
   H2O + 1,2-didodecanoyl-sn-glycerol 3-phosphate -> 1-dodecanoyl-sn-glycerol 3-phosphate + Dodecanoate (n-C12:0) + H+  (periplasm)
   Genes: ECP_4015

161. Lysophospholipase L1 (2-acylglycerophosphotidate, n-C12:0) (periplasm), EC 3.1.1.5
   1-dodecanoyl-sn-glycerol 3-phosphate + H2O -> Dodecanoate (n-C12:0) + Glycerol 3-phosphate + H+  (periplasm)
   Genes: ECP_0560

162. Phospholipase A1 (phosphatidylglycerol, n-C12:0) (periplasm)
   H2O + Phosphatidylglycerol (didodecanoyl, n-C12:0) -> 2-Acyl-sn-glycero-3-phosphoglycerol (n-C12:0) + Dodecanoate (n-C12:0) + H+  (periplasm)
   Genes: ECP_4015

163. Phospholipase A2 (phosphatidylglycerol, n-C12:0) (periplasm)
   H2O + Phosphatidylglycerol (didodecanoyl, n-C12:0) -> 1-Acyl-sn-glycero-3-phosphoglycerol (n-C12:0) + Dodecanoate (n-C12:0) + H+  (periplasm)
   Genes: ECP_4015

164. Lysophospholipase L1 (2-acylglycerophosphoglycerol, n-C12:0) (periplasm)
   1-Acyl-sn-glycero-3-phosphoglycerol (n-C12:0) + H2O -> Dodecanoate (n-C12:0) + Glycerophosphoglycerol + H+  (periplasm)
   Genes: ECP_0560

165. Glycerophosphodiester phosphodiesterase (Glycerophosphoglycerol), EC 3.1.4.46
   Glycerophosphoglycerol + H2O -> Glycerol 3-phosphate + Glycerol + H+  (periplasm)
   Genes: ECP_2281

166. cardiolipin synthase (periplasmic, n-C14:0)
   2 Phosphatidylglycerol (ditetradecanoyl, n-C14:0) <-> cardiolipin (tetratetradecanoyl, n-C14:0) + Glycerol  (periplasm)
   Genes: ECP_1296 or ECP_0803

167. cardiolipin hydrolase (periplasm, n-C14:0)
   cardiolipin (tetratetradecanoyl, n-C14:0) + H2O -> H+ + 1,2-ditetradecanoyl-sn-glycerol 3-phosphate + Phosphatidylglycerol (ditetradecanoyl, n-C14:0)  (periplasm)

168. Phosphatidate phosphatase (periplasmic, n-C14:0)
   H2O + 1,2-ditetradecanoyl-sn-glycerol 3-phosphate -> 1,2-Diacyl-sn-glycerol (ditetradecanoyl, n-C14:0) + Phosphate  (periplasm)
   Genes: ECP_1331

169. Phospholipase A1 (phosphatidate, n-C14:0) (periplasm), EC 3.1.1.32
   H2O + 1,2-ditetradecanoyl-sn-glycerol 3-phosphate -> 2-tetradecanoyl-sn-glycerol 3-phosphate + tetradecanoate (n-C14:0)  (periplasm)
   Genes: ECP_4015

170. Phospholipase A2 (phosphatidate, n-C14:0) (periplasm), EC 3.1.1.4
   H2O + 1,2-ditetradecanoyl-sn-glycerol 3-phosphate -> 1-tetradecanoyl-sn-glycerol 3-phosphate + H+ + tetradecanoate (n-C14:0)  (periplasm)
   Genes: ECP_4015

171. Lysophospholipase L1 (2-acylglycerophosphotidate, n-C14:0) (periplasm), EC 3.1.1.5
   1-tetradecanoyl-sn-glycerol 3-phosphate + H2O -> Glycerol 3-phosphate + H+ + tetradecanoate (n-C14:0)  (periplasm)
   Genes: ECP_0560

172. Phospholipase A1 (phosphatidylglycerol, n-C14:0) (periplasm)
   H2O + Phosphatidylglycerol (ditetradecanoyl, n-C14:0) -> 2-Acyl-sn-glycero-3-phosphoglycerol (n-C14:0) + H+ + tetradecanoate (n-C14:0)  (periplasm)
   Genes: ECP_4015

173. Phospholipase A2 (phosphatidylglycerol, n-C14:0) (periplasm)
   H2O + Phosphatidylglycerol (ditetradecanoyl, n-C14:0) -> 1-Acyl-sn-glycero-3-phosphoglycerol (n-C14:0) + H+ + tetradecanoate (n-C14:0)  (periplasm)
   Genes: ECP_4015

174. Lysophospholipase L1 (2-acylglycerophosphoglycerol, n-C14:0) (periplasm)
   1-Acyl-sn-glycero-3-phosphoglycerol (n-C14:0) + H2O -> Glycerophosphoglycerol + H+ + tetradecanoate (n-C14:0)  (periplasm)
   Genes: ECP_0560

175. cardiolipin synthase (periplasmic, n-C14:1)
   2 Phosphatidylglycerol (ditetradec-7-enoyl, n-C14:1) <-> cardiolipin (tetratetradec-7-enoyl, n-C14:1) + Glycerol  (periplasm)
   Genes: ECP_0803 or ECP_1296

176. cardiolipin hydrolase (periplasm, n-C14:1)
   cardiolipin (tetratetradec-7-enoyl, n-C14:1) + H2O -> H+ + 1,2-ditetradec-7-enoyl-sn-glycerol 3-phosphate + Phosphatidylglycerol (ditetradec-7-enoyl, n-C14:1)  (periplasm)

177. Phosphatidate phosphatase (periplasmic, n-C14:1)
   H2O + 1,2-ditetradec-7-enoyl-sn-glycerol 3-phosphate -> 1,2-Diacyl-sn-glycerol (ditetradec-7-enoyl, n-C14:1) + Phosphate  (periplasm)
   Genes: ECP_1331

178. Phospholipase A1 (phosphatidate, n-C14:1) (periplasm), EC 3.1.1.32
   H2O + 1,2-ditetradec-7-enoyl-sn-glycerol 3-phosphate -> 2-tetradec-7-enoyl-sn-glycerol 3-phosphate + tetradecenoate (n-C14:1)  (periplasm)
   Genes: ECP_4015

179. Phospholipase A2 (phosphatidate, n-C14:1) (periplasm), EC 3.1.1.4
   H2O + 1,2-ditetradec-7-enoyl-sn-glycerol 3-phosphate -> 1-tetradec-7-enoyl-sn-glycerol 3-phosphate + H+ + tetradecenoate (n-C14:1)  (periplasm)
   Genes: ECP_4015

180. Lysophospholipase L1 (2-acylglycerophosphotidate, n-C14:1) (periplasm), EC 3.1.1.5
   1-tetradec-7-enoyl-sn-glycerol 3-phosphate + H2O -> Glycerol 3-phosphate + H+ + tetradecenoate (n-C14:1)  (periplasm)
   Genes: ECP_0560

181. Phospholipase A1 (phosphatidylglycerol, n-C14:1) (periplasm)
   H2O + Phosphatidylglycerol (ditetradec-7-enoyl, n-C14:1) -> 2-Acyl-sn-glycero-3-phosphoglycerol (n-C14:1) + H+ + tetradecenoate (n-C14:1)  (periplasm)
   Genes: ECP_4015

182. Phospholipase A2 (phosphatidylglycerol, n-C14:1) (periplasm)
   H2O + Phosphatidylglycerol (ditetradec-7-enoyl, n-C14:1) -> 1-Acyl-sn-glycero-3-phosphoglycerol (n-C14:1) + H+ + tetradecenoate (n-C14:1)  (periplasm)
   Genes: ECP_4015

183. Lysophospholipase L1 (2-acylglycerophosphoglycerol, n-C14:1) (periplasm)
   1-Acyl-sn-glycero-3-phosphoglycerol (n-C14:1) + H2O -> Glycerophosphoglycerol + H+ + tetradecenoate (n-C14:1)  (periplasm)
   Genes: ECP_0560

184. cardiolipin synthase (periplasmic, n-C16:0)
   2 Phosphatidylglycerol (dihexadecanoyl, n-C16:0) <-> cardiolipin (tetrahexadecanoyl, n-C16:0) + Glycerol  (periplasm)
   Genes: ECP_0803 or ECP_1296

185. cardiolipin hydrolase (periplasm, n-C16:0)
   cardiolipin (tetrahexadecanoyl, n-C16:0) + H2O -> H+ + 1,2-dihexadecanoyl-sn-glycerol 3-phosphate + Phosphatidylglycerol (dihexadecanoyl, n-C16:0)  (periplasm)

186. Phosphatidate phosphatase (periplasmic, n-C16:0), EC 3.1.3.4
   H2O + 1,2-dihexadecanoyl-sn-glycerol 3-phosphate -> 1,2-Diacyl-sn-glycerol (dihexadecanoyl, n-C16:0) + Phosphate  (periplasm)
   Genes: ECP_1331

187. Phospholipase A1 (phosphatidate, n-C16:0) (periplasm), EC 3.1.1.32
   H2O + 1,2-dihexadecanoyl-sn-glycerol 3-phosphate -> 2-hexadecanoyl-sn-glycerol 3-phosphate + Hexadecanoate (n-C16:0)  (periplasm)
   Genes: ECP_4015

188. Phospholipase A2 (phosphatidate, n-C16:0) (periplasm), EC 3.1.1.4
   H2O + 1,2-dihexadecanoyl-sn-glycerol 3-phosphate -> 1-hexadecanoyl-sn-glycerol 3-phosphate + H+ + Hexadecanoate (n-C16:0)  (periplasm)
   Genes: ECP_4015

189. Lysophospholipase L1 (2-acylglycerophosphotidate, n-C16:0) (periplasm), EC 3.1.1.5
   1-hexadecanoyl-sn-glycerol 3-phosphate + H2O -> Glycerol 3-phosphate + H+ + Hexadecanoate (n-C16:0)  (periplasm)
   Genes: ECP_0560

190. apolipoprotein N-acyltransferase (phosphatidylglycerol, periplasm)
   applipoprotein + Phosphatidylglycerol (dihexadecanoyl, n-C16:0) -> 2-Acyl-sn-glycero-3-phosphoglycerol (n-C16:0) + lipoprotein  (periplasm)
   Genes: ECP_0680 and ECP_1624

191. Phospholipase A1 (phosphatidylglycerol, n-C16:0) (periplasm)
   H2O + Phosphatidylglycerol (dihexadecanoyl, n-C16:0) -> 2-Acyl-sn-glycero-3-phosphoglycerol (n-C16:0) + H+ + Hexadecanoate (n-C16:0)  (periplasm)
   Genes: ECP_4015

192. Phospholipase A2 (phosphatidylglycerol, n-C16:0) (periplasm)
   H2O + Phosphatidylglycerol (dihexadecanoyl, n-C16:0) -> 1-Acyl-sn-glycero-3-phosphoglycerol (n-C16:0) + H+ + Hexadecanoate (n-C16:0)  (periplasm)
   Genes: ECP_4015

193. Lysophospholipase L1 (2-acylglycerophosphoglycerol, n-C16:0) (periplasm)
   1-Acyl-sn-glycero-3-phosphoglycerol (n-C16:0) + H2O -> Glycerophosphoglycerol + H+ + Hexadecanoate (n-C16:0)  (periplasm)
   Genes: ECP_0560

194. cardiolipin synthase (periplasmic, n-C16:1)
   2 Phosphatidylglycerol (dihexadec-9-enoyl, n-C16:1) <-> cardiolipin (tetrahexadec-9-enoyl, n-C16:1) + Glycerol  (periplasm)
   Genes: ECP_1296 or ECP_0803

195. cardiolipin hydrolase (periplasm, n-C16:1)
   cardiolipin (tetrahexadec-9-enoyl, n-C16:1) + H2O -> H+ + 1,2-dihexadec-9-enoyl-sn-glycerol 3-phosphate + Phosphatidylglycerol (dihexadec-9-enoyl, n-C16:1)  (periplasm)

196. Phosphatidate phosphatase (periplasmic, n-C16:1)
   H2O + 1,2-dihexadec-9-enoyl-sn-glycerol 3-phosphate -> 1,2-Diacyl-sn-glycerol (dihexadec-9-enoyl, n-C16:1) + Phosphate  (periplasm)
   Genes: ECP_1331

197. Phospholipase A1 (phosphatidate, n-C16:1) (periplasm)
   H2O + 1,2-dihexadec-9-enoyl-sn-glycerol 3-phosphate -> 2-hexadec-9-enoyl-sn-glycerol 3-phosphate + Hexadecenoate (n-C16:1)  (periplasm)
   Genes: ECP_4015

198. Phospholipase A2 (phosphatidate, n-C16:1) (periplasm)
   H2O + 1,2-dihexadec-9-enoyl-sn-glycerol 3-phosphate -> 1-hexadec-9-enoyl-sn-glycerol 3-phosphate + H+ + Hexadecenoate (n-C16:1)  (periplasm)
   Genes: ECP_4015

199. Lysophospholipase L1 (2-acylglycerophosphotidate, n-C16:1) (periplasm)
   1-hexadec-9-enoyl-sn-glycerol 3-phosphate + H2O -> Glycerol 3-phosphate + H+ + Hexadecenoate (n-C16:1)  (periplasm)
   Genes: ECP_0560

200. Phospholipase A1 (phosphatidylglycerol, n-C16:1) (periplasm)
   H2O + Phosphatidylglycerol (dihexadec-9-enoyl, n-C16:1) -> 2-Acyl-sn-glycero-3-phosphoglycerol (n-C16:1) + H+ + Hexadecenoate (n-C16:1)  (periplasm)
   Genes: ECP_4015

201. Phospholipase A2 (phosphatidylglycerol, n-C16:1) (periplasm)
   H2O + Phosphatidylglycerol (dihexadec-9-enoyl, n-C16:1) -> 1-Acyl-sn-glycero-3-phosphoglycerol (n-C16:1) + H+ + Hexadecenoate (n-C16:1)  (periplasm)
   Genes: ECP_4015

202. Lysophospholipase L1 (2-acylglycerophosphoglycerol, n-C16:1) (periplasm)
   1-Acyl-sn-glycero-3-phosphoglycerol (n-C16:1) + H2O -> Glycerophosphoglycerol + H+ + Hexadecenoate (n-C16:1)  (periplasm)
   Genes: ECP_0560

203. cardiolipin synthase (periplasmic, n-C18:0)
   2 Phosphatidylglycerol (dioctadecanoyl, n-C18:0) <-> cardiolipin (tetraoctadecanoyl, n-C18:0) + Glycerol  (periplasm)
   Genes: ECP_0803 or ECP_1296

204. cardiolipin hydrolase (periplasm, n-C18:0)
   cardiolipin (tetraoctadecanoyl, n-C18:0) + H2O -> H+ + 1,2-dioctadecanoyl-sn-glycerol 3-phosphate + Phosphatidylglycerol (dioctadecanoyl, n-C18:0)  (periplasm)

205. Phosphatidate phosphatase (periplasmic, n-C18:0)
   H2O + 1,2-dioctadecanoyl-sn-glycerol 3-phosphate -> 1,2-Diacyl-sn-glycerol (dioctadecanoyl, n-C18:0) + Phosphate  (periplasm)
   Genes: ECP_1331

206. Phospholipase A1 (phosphatidate, n-C18:0) (periplasm), EC 3.1.1.32
   H2O + 1,2-dioctadecanoyl-sn-glycerol 3-phosphate -> 2-octadecanoyl-sn-glycerol 3-phosphate + octadecanoate (n-C18:0)  (periplasm)
   Genes: ECP_4015

207. Phospholipase A2 (phosphatidate, n-C18:0) (periplasm), EC 3.1.1.4
   H2O + 1,2-dioctadecanoyl-sn-glycerol 3-phosphate -> 1-octadecanoyl-sn-glycerol 3-phosphate + H+ + octadecanoate (n-C18:0)  (periplasm)
   Genes: ECP_4015

208. Lysophospholipase L1 (2-acylglycerophosphotidate, n-C18:0) (periplasm), EC 3.1.1.5
   1-octadecanoyl-sn-glycerol 3-phosphate + H2O -> Glycerol 3-phosphate + H+ + octadecanoate (n-C18:0)  (periplasm)
   Genes: ECP_0560

209. Phospholipase A1 (phosphatidylglycerol, n-C18:0) (periplasm)
   H2O + Phosphatidylglycerol (dioctadecanoyl, n-C18:0) -> 2-Acyl-sn-glycero-3-phosphoglycerol (n-C18:0) + H+ + octadecanoate (n-C18:0)  (periplasm)
   Genes: ECP_4015

210. Phospholipase A2 (phosphatidylglycerol, n-C18:0) (periplasm)
   H2O + Phosphatidylglycerol (dioctadecanoyl, n-C18:0) -> 1-Acyl-sn-glycero-3-phosphoglycerol (n-C18:0) + H+ + octadecanoate (n-C18:0)  (periplasm)
   Genes: ECP_4015

211. Lysophospholipase L1 (2-acylglycerophosphoglycerol, n-C18:0) (periplasm)
   1-Acyl-sn-glycero-3-phosphoglycerol (n-C18:0) + H2O -> Glycerophosphoglycerol + H+ + octadecanoate (n-C18:0)  (periplasm)
   Genes: ECP_0560

212. cardiolipin synthase (periplasmic, n-C18:1)
   2 Phosphatidylglycerol (dioctadec-11-enoyl, n-C18:1) <-> cardiolipin (tetraoctadec-11-enoyl, n-C18:1) + Glycerol  (periplasm)
   Genes: ECP_0803 or ECP_1296

213. cardiolipin hydrolase (periplasm, n-C18:1)
   cardiolipin (tetraoctadec-11-enoyl, n-C18:1) + H2O -> H+ + 1,2-dioctadec-11-enoyl-sn-glycerol 3-phosphate + Phosphatidylglycerol (dioctadec-11-enoyl, n-C18:1)  (periplasm)

214. Phosphatidate phosphatase (periplasmic, n-C18:1)
   H2O + 1,2-dioctadec-11-enoyl-sn-glycerol 3-phosphate -> 1,2-Diacyl-sn-glycerol (dioctadec-11-enoyl, n-C18:1) + Phosphate  (periplasm)
   Genes: ECP_1331

215. Phospholipase A1 (phosphatidate, n-C18:1) (periplasm)
   H2O + 1,2-dioctadec-11-enoyl-sn-glycerol 3-phosphate -> 2-octadec-11-enoyl-sn-glycerol 3-phosphate + octadecenoate (n-C18:1)  (periplasm)
   Genes: ECP_4015

216. Phospholipase A2 (phosphatidate, n-C18:1) (periplasm)
   H2O + 1,2-dioctadec-11-enoyl-sn-glycerol 3-phosphate -> 1-octadec-11-enoyl-sn-glycerol 3-phosphate + H+ + octadecenoate (n-C18:1)  (periplasm)
   Genes: ECP_4015

217. Lysophospholipase L1 (2-acylglycerophosphotidate, n-C18:1) (periplasm)
   1-octadec-11-enoyl-sn-glycerol 3-phosphate + H2O -> Glycerol 3-phosphate + H+ + octadecenoate (n-C18:1)  (periplasm)
   Genes: ECP_0560

218. Phospholipase A1 (phosphatidylglycerol, n-C18:1) (periplasm)
   H2O + Phosphatidylglycerol (dioctadec-11-enoyl, n-C18:1) -> 2-Acyl-sn-glycero-3-phosphoglycerol (n-C18:1) + H+ + octadecenoate (n-C18:1)  (periplasm)
   Genes: ECP_4015

219. Phospholipase A2 (phosphatidylglycerol, n-C18:1) (periplasm)
   H2O + Phosphatidylglycerol (dioctadec-11-enoyl, n-C18:1) -> 1-Acyl-sn-glycero-3-phosphoglycerol (n-C18:1) + H+ + octadecenoate (n-C18:1)  (periplasm)
   Genes: ECP_4015

220. Lysophospholipase L1 (2-acylglycerophosphoglycerol, n-C18:1) (periplasm)
   1-Acyl-sn-glycero-3-phosphoglycerol (n-C18:1) + H2O -> Glycerophosphoglycerol + H+ + octadecenoate (n-C18:1)  (periplasm)
   Genes: ECP_0560

221. phosphatidylglycerol phosphate phosphatase (periplasm, n-C14:0)
   H2O + Phosphatidylglycerophosphate (ditetradecanoyl, n-C14:0) -> Phosphatidylglycerol (ditetradecanoyl, n-C14:0) + Phosphate  (periplasm)
   Genes: ECP_0477 or ECP_1331

222. phosphatidylglycerol phosphate phosphatase (periplasm, n-C14:1)
   H2O + Phosphatidylglycerophosphate (ditetradec-7-enoyl, n-C14:1) -> Phosphatidylglycerol (ditetradec-7-enoyl, n-C14:1) + Phosphate  (periplasm)
   Genes: ECP_0477 or ECP_1331

223. phosphatidylglycerol phosphate phosphatase (periplasm, n-C16:0), EC 3.1.3.27
   H2O + Phosphatidylglycerophosphate (dihexadecanoyl, n-C16:0) -> Phosphatidylglycerol (dihexadecanoyl, n-C16:0) + Phosphate  (periplasm)
   Genes: ECP_0477 or ECP_1331

224. phosphatidylglycerol phosphate phosphatase (periplasm, n-C16:1), EC 3.1.3.27
   H2O + Phosphatidylglycerophosphate (dihexadec-9-enoyl, n-C16:1) -> Phosphatidylglycerol (dihexadec-9-enoyl, n-C16:1) + Phosphate  (periplasm)
   Genes: ECP_0477 or ECP_1331

225. phosphatidylglycerol phosphate phosphatase (periplasm, n-C18:0), EC 3.1.3.27
   H2O + Phosphatidylglycerophosphate (dioctadecanoyl, n-C18:0) -> Phosphatidylglycerol (dioctadecanoyl, n-C18:0) + Phosphate  (periplasm)
   Genes: ECP_0477 or ECP_1331

226. phosphatidylglycerol phosphate phosphatase (periplasm, n-C18:1), EC 3.1.3.27
   H2O + Phosphatidylglycerophosphate (dioctadec-11-enoyl, n-C18:1) -> Phosphatidylglycerol (dioctadec-11-enoyl, n-C18:1) + Phosphate  (periplasm)
   Genes: ECP_0477 or ECP_1331

227. Phospholipase A1 (phosphatidylethanolamine, n-C12:0) (periplasm)
   H2O + phosphatidylethanolamine (didodecanoyl, n-C12:0) -> 2-Acyl-sn-glycero-3-phosphoethanolamine (n-C12:0) + Dodecanoate (n-C12:0) + H+  (periplasm)
   Genes: ECP_4015

228. Phospholipase A1 (phosphatidylethanolamine, n-C14:0) (periplasm)
   H2O + phosphatidylethanolamine (ditetradecanoyl, n-C14:0) -> 2-Acyl-sn-glycero-3-phosphoethanolamine (n-C14:0) + H+ + tetradecanoate (n-C14:0)  (periplasm)
   Genes: ECP_4015

229. Phospholipase A1 (phosphatidylethanolamine, n-C14:1) (periplasm)
   H2O + phosphatidylethanolamine (ditetradec-7-enoyl, n-C14:1) -> 2-Acyl-sn-glycero-3-phosphoethanolamine (n-C14:1) + H+ + tetradecenoate (n-C14:1)  (periplasm)
   Genes: ECP_4015

230. Phospholipase A1 (phosphatidylethanolamine, n-C16:0) (periplasm), EC 3.1.1.32
   H2O + phosphatidylethanolamine (dihexadecanoyl, n-C16:0) -> 2-Acyl-sn-glycero-3-phosphoethanolamine (n-C16:0) + H+ + Hexadecanoate (n-C16:0)  (periplasm)
   Genes: ECP_4015

231. Phospholipase A1 (phosphatidylethanolamine, n-C16:1) (periplasm)
   H2O + phosphatidylethanolamine (dihexadec-9enoyl, n-C16:1) -> 2-Acyl-sn-glycero-3-phosphoethanolamine (n-C16:1) + H+ + Hexadecenoate (n-C16:1)  (periplasm)
   Genes: ECP_4015

232. Phospholipase A1 (phosphatidylethanolamine, n-C18:0) (periplasm), EC 3.1.1.32
   H2O + phosphatidylethanolamine (dioctadecanoyl, n-C18:0) -> 2-Acyl-sn-glycero-3-phosphoethanolamine (n-C18:0) + H+ + octadecanoate (n-C18:0)  (periplasm)
   Genes: ECP_4015

233. Phospholipase A1 (phosphatidylethanolamine, n-C18:1) (periplasm)
   H2O + phosphatidylethanolamine (dioctadec-11-enoyl, n-C18:1) -> 2-Acyl-sn-glycero-3-phosphoethanolamine (n-C18:1) + H+ + octadecenoate (n-C18:1)  (periplasm)
   Genes: ECP_4015

234. Phospholipase A2 (phosphatidylethanolamine, n-C12:0) (periplasm)
   H2O + phosphatidylethanolamine (didodecanoyl, n-C12:0) -> 1-Acyl-sn-glycero-3-phosphoethanolamine (n-C12:0) + Dodecanoate (n-C12:0) + H+  (periplasm)
   Genes: ECP_4015

235. Lysophospholipase L1 (2-acylglycerophosphoethanolamine, n-C12:0) (periplasm)
   1-Acyl-sn-glycero-3-phosphoethanolamine (n-C12:0) + H2O -> Dodecanoate (n-C12:0) + sn-Glycero-3-phosphoethanolamine + H+  (periplasm)
   Genes: ECP_0560

236. Glycerophosphodiester phosphodiesterase (Glycerophosphoethanolamine), EC 3.1.4.2, 3.1.4.46
   sn-Glycero-3-phosphoethanolamine + H2O -> Ethanolamine + Glycerol 3-phosphate + H+  (periplasm)
   Genes: ECP_2281

237. Phospholipase A2 (phosphatidylethanolamine, n-C14:0) (periplasm)
   H2O + phosphatidylethanolamine (ditetradecanoyl, n-C14:0) -> 1-Acyl-sn-glycero-3-phosphoethanolamine (n-C14:0) + H+ + tetradecanoate (n-C14:0)  (periplasm)
   Genes: ECP_4015

238. Lysophospholipase L1 (2-acylglycerophosphoethanolamine, n-C14:0) (periplasm)
   1-Acyl-sn-glycero-3-phosphoethanolamine (n-C14:0) + H2O -> sn-Glycero-3-phosphoethanolamine + H+ + tetradecanoate (n-C14:0)  (periplasm)
   Genes: ECP_0560

239. Phospholipase A2 (phosphatidylethanolamine, n-C14:1) (periplasm)
   H2O + phosphatidylethanolamine (ditetradec-7-enoyl, n-C14:1) -> 1-Acyl-sn-glycero-3-phosphoethanolamine (n-C14:1) + H+ + tetradecenoate (n-C14:1)  (periplasm)
   Genes: ECP_4015

240. Lysophospholipase L1 (2-acylglycerophosphoethanolamine, n-C14:1) (periplasm)
   1-Acyl-sn-glycero-3-phosphoethanolamine (n-C14:1) + H2O -> sn-Glycero-3-phosphoethanolamine + H+ + tetradecenoate (n-C14:1)  (periplasm)
   Genes: ECP_0560

241. Phospholipase A2 (phosphatidylethanolamine, n-C16:0) (periplasm)
   H2O + phosphatidylethanolamine (dihexadecanoyl, n-C16:0) -> 1-Acyl-sn-glycero-3-phosphoethanolamine (n-C16:0) + H+ + Hexadecanoate (n-C16:0)  (periplasm)
   Genes: ECP_4015

242. Lysophospholipase L1 (2-acylglycerophosphoethanolamine, n-C16:0) (periplasm)
   1-Acyl-sn-glycero-3-phosphoethanolamine (n-C16:0) + H2O -> sn-Glycero-3-phosphoethanolamine + H+ + Hexadecanoate (n-C16:0)  (periplasm)
   Genes: ECP_0560

243. Phospholipase A2 (phosphatidylethanolamine, n-C16:1) (periplasm)
   H2O + phosphatidylethanolamine (dihexadec-9enoyl, n-C16:1) -> 1-Acyl-sn-glycero-3-phosphoethanolamine (n-C16:1) + H+ + Hexadecenoate (n-C16:1)  (periplasm)
   Genes: ECP_4015

244. Lysophospholipase L1 (2-acylglycerophosphoethanolamine, n-C16:1) (periplasm)
   1-Acyl-sn-glycero-3-phosphoethanolamine (n-C16:1) + H2O -> sn-Glycero-3-phosphoethanolamine + H+ + Hexadecenoate (n-C16:1)  (periplasm)
   Genes: ECP_0560

245. Phospholipase A2 (phosphatidylethanolamine, n-C18:0) (periplasm)
   H2O + phosphatidylethanolamine (dioctadecanoyl, n-C18:0) -> 1-Acyl-sn-glycero-3-phosphoethanolamine (n-C18:0) + H+ + octadecanoate (n-C18:0)  (periplasm)
   Genes: ECP_4015

246. Lysophospholipase L1 (2-acylglycerophosphoethanolamine, n-C18:0) (periplasm)
   1-Acyl-sn-glycero-3-phosphoethanolamine (n-C18:0) + H2O -> sn-Glycero-3-phosphoethanolamine + H+ + octadecanoate (n-C18:0)  (periplasm)
   Genes: ECP_0560

247. Phospholipase A2 (phosphatidylethanolamine, n-C18:1) (periplasm)
   H2O + phosphatidylethanolamine (dioctadec-11-enoyl, n-C18:1) -> 1-Acyl-sn-glycero-3-phosphoethanolamine (n-C18:1) + H+ + octadecenoate (n-C18:1)  (periplasm)
   Genes: ECP_4015

248. Lysophospholipase L1 (2-acylglycerophosphoethanolamine, n-C18:1) (periplasm)
   1-Acyl-sn-glycero-3-phosphoethanolamine (n-C18:1) + H2O -> sn-Glycero-3-phosphoethanolamine + H+ + octadecenoate (n-C18:1)  (periplasm)
   Genes: ECP_0560

Subsystem: Glycerophospholipid metabolism